One subsystem of AGORA2 uncultured Ruminococcus sp ERR1022393, a genome-scale metabolic model of uncultured Ruminococcus sp ERR1022393, version 2.01: 138 reactions and 31 genes (part 1 of 2).

1. 1-tetradecanoyl-sn-glycerol 3-phosphate O-acyltransferase (n-C14:0), EC 2.3.1.51
   1-tetradecanoyl-sn-glycerol 3-phosphate + Myristoyl-ACP (n-C14:0ACP) → acyl carrier protein + 1,2-ditetradecanoyl-sn-glycerol 3-phosphate  (cytosol)
   Genes: uncultured_Ruminococcus_sp_ERR1022393.RAST.CDS.5150 or uncultured_Ruminococcus_sp_ERR1022393.RAST.CDS.5151 or uncultured_Ruminococcus_sp_ERR1022393.RAST.CDS.2732

2. CDP-diacylglycerol synthetase (n-C14:0), EC 2.7.7.41
   CTP + H+ + 1,2-ditetradecanoyl-sn-glycerol 3-phosphate → CDP-1,2-ditetradecanoylglycerol + Diphosphate  (cytosol)
   Genes: uncultured_Ruminococcus_sp_ERR1022393.RAST.CDS.5116 or uncultured_Ruminococcus_sp_ERR1022393.RAST.CDS.5898

3. Phosphatidylglycerol synthase (n-C14:0), EC 2.7.8.5
   CDP-1,2-ditetradecanoylglycerol + Glycerol 3-phosphate → CMP + H+ + Phosphatidylglycerophosphate (ditetradecanoyl, n-C14:0)  (cytosol)
   Genes: uncultured_Ruminococcus_sp_ERR1022393.RAST.CDS.1668 or uncultured_Ruminococcus_sp_ERR1022393.RAST.CDS.3130 or uncultured_Ruminococcus_sp_ERR1022393.RAST.CDS.3457

4. phosphatidylglycerol phosphate phosphatase (n-C14:0), EC 3.1.3.27
   H2O + Phosphatidylglycerophosphate (ditetradecanoyl, n-C14:0) → Phosphatidylglycerol (ditetradecanoyl, n-C14:0) + phosphate  (cytosol)
   Genes: uncultured_Ruminococcus_sp_ERR1022393.RAST.CDS.1271 or uncultured_Ruminococcus_sp_ERR1022393.RAST.CDS.1681

5. Phosphatidylserine syntase (n-C14:0), EC 2.7.8.8
   CDP-1,2-ditetradecanoylglycerol + L-serine → CMP + H+ + phosphatidylserine (ditetradecanoyl, n-C14:0)  (cytosol)
   Genes: uncultured_Ruminococcus_sp_ERR1022393.RAST.CDS.2840

6. Phosphatidylserine decarboxylase (n-C14:0), EC 4.1.1.65
   H+ + phosphatidylserine (ditetradecanoyl, n-C14:0) → CO2 + phosphatidylethanolamine (ditetradecanoyl, n-C14:0)  (cytosol)
   Genes: uncultured_Ruminococcus_sp_ERR1022393.RAST.CDS.2839

7. 1-octadec-7-enoyl-sn-glycerol 3-phosphate O-acyltransferase (n-C18:1), EC 2.3.1.51
   1-octadec-11-enoyl-sn-glycerol 3-phosphate + cis-octadec-11-enoyl-[acyl-carrier protein] (n-C18:1) → acyl carrier protein + 1,2-dioctadec-11-enoyl-sn-glycerol 3-phosphate  (cytosol)
   Genes: uncultured_Ruminococcus_sp_ERR1022393.RAST.CDS.5151 or uncultured_Ruminococcus_sp_ERR1022393.RAST.CDS.5150 or uncultured_Ruminococcus_sp_ERR1022393.RAST.CDS.2732

8. CDP-diacylglycerol synthetase (n-C18:1), EC 2.7.7.41
   CTP + H+ + 1,2-dioctadec-11-enoyl-sn-glycerol 3-phosphate → CDP-1,2-dioctadec-11-enoylglycerol + Diphosphate  (cytosol)
   Genes: uncultured_Ruminococcus_sp_ERR1022393.RAST.CDS.5898 or uncultured_Ruminococcus_sp_ERR1022393.RAST.CDS.5116

9. Phosphatidylglycerol synthase (n-C18:1), EC 2.7.8.5
   CDP-1,2-dioctadec-11-enoylglycerol + Glycerol 3-phosphate → CMP + H+ + Phosphatidylglycerophosphate (dioctadec-11-enoyl, n-C18:1)  (cytosol)
   Genes: uncultured_Ruminococcus_sp_ERR1022393.RAST.CDS.3130 or uncultured_Ruminococcus_sp_ERR1022393.RAST.CDS.3457 or uncultured_Ruminococcus_sp_ERR1022393.RAST.CDS.1668

10. phosphatidylglycerol phosphate phosphatase (n-C18:1), EC 3.1.3.27
   H2O + Phosphatidylglycerophosphate (dioctadec-11-enoyl, n-C18:1) → Phosphatidylglycerol (dioctadec-11-enoyl, n-C18:1) + phosphate  (cytosol)
   Genes: uncultured_Ruminococcus_sp_ERR1022393.RAST.CDS.1681 or uncultured_Ruminococcus_sp_ERR1022393.RAST.CDS.1271

11. Phosphatidylserine syntase (n-C18:1), EC 2.7.8.8
   CDP-1,2-dioctadec-11-enoylglycerol + L-serine → CMP + H+ + phosphatidylserine (dioctadec-11-enoyl, n-C18:1)  (cytosol)
   Genes: uncultured_Ruminococcus_sp_ERR1022393.RAST.CDS.2840

12. Phosphatidylserine decarboxylase (n-C18:1), EC 4.1.1.65
   H+ + phosphatidylserine (dioctadec-11-enoyl, n-C18:1) → CO2 + phosphatidylethanolamine (dioctadec-11-enoyl, n-C18:1)  (cytosol)
   Genes: uncultured_Ruminococcus_sp_ERR1022393.RAST.CDS.2839

13. anteisoheptadecanoyl-UDP-glucosyltransferase (monoglucosyl)
   1,2-Dianteisoheptadecanoyl-sn-glycerol + UDPglucose ⇌ H+ + Monoglucosyl-1,2 dianteisoheptadecanoylglycerol + UDP  (cytosol)
   Genes: uncultured_Ruminococcus_sp_ERR1022393.RAST.CDS.2442 or uncultured_Ruminococcus_sp_ERR1022393.RAST.CDS.5596

14. anteisoheptadecanoyl-UDP-glucosyltransferase (diglucosyl)
   Monoglucosyl-1,2 dianteisoheptadecanoylglycerol + UDPglucose ⇌ Diglucosyl-1,2 dianteisoheptadecanoylglycerol + H+ + UDP  (cytosol)
   Genes: uncultured_Ruminococcus_sp_ERR1022393.RAST.CDS.5596 or uncultured_Ruminococcus_sp_ERR1022393.RAST.CDS.2442

15. anteisopentadecanoyl-UDP-glucosyltransferase (monoglucosyl)
   1,2-Dianteisopentadecanoyl-sn-glycerol + UDPglucose ⇌ H+ + Monoglucosyl-1,2 dianteisopentadecanoylglycerol + UDP  (cytosol)
   Genes: uncultured_Ruminococcus_sp_ERR1022393.RAST.CDS.2442 or uncultured_Ruminococcus_sp_ERR1022393.RAST.CDS.5596

16. anteisopentadecanoyl-UDP-glucosyltransferase (diglucosyl)
   Monoglucosyl-1,2 dianteisopentadecanoylglycerol + UDPglucose ⇌ Diglucosyl-1,2 dianteisopentadecanoylglycerol + H+ + UDP  (cytosol)
   Genes: uncultured_Ruminococcus_sp_ERR1022393.RAST.CDS.2442 or uncultured_Ruminococcus_sp_ERR1022393.RAST.CDS.5596

17. diacylglycerol kinase (n-C12:0), EC 2.7.1.107
   1,2-Diacyl-sn-glycerol (didodecanoyl, n-C12:0) + ATP → ADP + H+ + 1,2-didodecanoyl-sn-glycerol 3-phosphate  (cytosol)
   Genes: uncultured_Ruminococcus_sp_ERR1022393.RAST.CDS.2781 or uncultured_Ruminococcus_sp_ERR1022393.RAST.CDS.5481

18. CDP-diacylglycerol synthetase (n-C12:0), EC 2.7.7.41
   CTP + H+ + 1,2-didodecanoyl-sn-glycerol 3-phosphate → CDP-1,2-didodecanoylglycerol + Diphosphate  (cytosol)
   Genes: uncultured_Ruminococcus_sp_ERR1022393.RAST.CDS.5898 or uncultured_Ruminococcus_sp_ERR1022393.RAST.CDS.5116

19. Phosphatidylglycerol synthase (n-C12:0), EC 2.7.8.5
   CDP-1,2-didodecanoylglycerol + Glycerol 3-phosphate → CMP + H+ + Phosphatidylglycerophosphate (didodecanoyl, n-C12:0)  (cytosol)
   Genes: uncultured_Ruminococcus_sp_ERR1022393.RAST.CDS.1668 or uncultured_Ruminococcus_sp_ERR1022393.RAST.CDS.3130 or uncultured_Ruminococcus_sp_ERR1022393.RAST.CDS.3457

20. phosphatidylglycerol phosphate phosphatase (n-C14:0), EC 3.1.3.27
   H2O + Phosphatidylglycerophosphate (didodecanoyl, n-C12:0) → Phosphatidylglycerol (didodecanoyl, n-C12:0) + phosphate  (cytosol)
   Genes: uncultured_Ruminococcus_sp_ERR1022393.RAST.CDS.1681 or uncultured_Ruminococcus_sp_ERR1022393.RAST.CDS.1271

21. Phosphatidylserine syntase (n-C12:0), EC 2.7.8.8
   CDP-1,2-didodecanoylglycerol + L-serine → CMP + H+ + phosphatidylserine (didodecanoyl, n-C12:0)  (cytosol)
   Genes: uncultured_Ruminococcus_sp_ERR1022393.RAST.CDS.2840

22. Phosphatidylserine decarboxylase (n-C12:0), EC 4.1.1.65
   H+ + phosphatidylserine (didodecanoyl, n-C12:0) → CO2 + phosphatidylethanolamine (didodecanoyl, n-C12:0)  (cytosol)
   Genes: uncultured_Ruminococcus_sp_ERR1022393.RAST.CDS.2839

23. diacylglycerol kinase (n-C14:0), EC 2.7.1.107
   1,2-Diacyl-sn-glycerol (ditetradecanoyl, n-C14:0) + ATP → ADP + H+ + 1,2-ditetradecanoyl-sn-glycerol 3-phosphate  (cytosol)
   Genes: uncultured_Ruminococcus_sp_ERR1022393.RAST.CDS.2781 or uncultured_Ruminococcus_sp_ERR1022393.RAST.CDS.5481

24. diacylglycerol kinase (n-C14:1), EC 2.7.1.107
   1,2-Diacyl-sn-glycerol (ditetradec-7-enoyl, n-C14:1) + ATP → ADP + H+ + 1,2-ditetradec-7-enoyl-sn-glycerol 3-phosphate  (cytosol)
   Genes: uncultured_Ruminococcus_sp_ERR1022393.RAST.CDS.5481 or uncultured_Ruminococcus_sp_ERR1022393.RAST.CDS.2781

25. CDP-diacylglycerol synthetase (n-C14:1), EC 2.7.7.41
   CTP + H+ + 1,2-ditetradec-7-enoyl-sn-glycerol 3-phosphate → CDP-1,2-ditetradec-7-enoylglycerol + Diphosphate  (cytosol)
   Genes: uncultured_Ruminococcus_sp_ERR1022393.RAST.CDS.5898 or uncultured_Ruminococcus_sp_ERR1022393.RAST.CDS.5116

26. Phosphatidylglycerol synthase (n-C14:1), EC 2.7.8.5
   CDP-1,2-ditetradec-7-enoylglycerol + Glycerol 3-phosphate → CMP + H+ + Phosphatidylglycerophosphate (ditetradec-7-enoyl, n-C14:1)  (cytosol)
   Genes: uncultured_Ruminococcus_sp_ERR1022393.RAST.CDS.1668 or uncultured_Ruminococcus_sp_ERR1022393.RAST.CDS.3130 or uncultured_Ruminococcus_sp_ERR1022393.RAST.CDS.3457

27. phosphatidylglycerol phosphate phosphatase (n-C14:1), EC 3.1.3.27
   H2O + Phosphatidylglycerophosphate (ditetradec-7-enoyl, n-C14:1) → Phosphatidylglycerol (ditetradec-7-enoyl, n-C14:1) + phosphate  (cytosol)
   Genes: uncultured_Ruminococcus_sp_ERR1022393.RAST.CDS.1681 or uncultured_Ruminococcus_sp_ERR1022393.RAST.CDS.1271

28. Phosphatidylserine syntase (n-C14:1), EC 2.7.8.8
   CDP-1,2-ditetradec-7-enoylglycerol + L-serine → CMP + H+ + phosphatidylserine (ditetradec-7-enoyl, n-C14:1)  (cytosol)
   Genes: uncultured_Ruminococcus_sp_ERR1022393.RAST.CDS.2840

29. Phosphatidylserine decarboxylase (n-C14:1), EC 4.1.1.65
   H+ + phosphatidylserine (ditetradec-7-enoyl, n-C14:1) → CO2 + phosphatidylethanolamine (ditetradec-7-enoyl, n-C14:1)  (cytosol)
   Genes: uncultured_Ruminococcus_sp_ERR1022393.RAST.CDS.2839

30. diacylglycerol kinase (n-C16:0), EC 2.7.1.107
   1,2-Diacyl-sn-glycerol (dihexadecanoyl, n-C16:0) + ATP → ADP + H+ + 1,2-dihexadecanoyl-sn-glycerol 3-phosphate  (cytosol)
   Genes: uncultured_Ruminococcus_sp_ERR1022393.RAST.CDS.5481 or uncultured_Ruminococcus_sp_ERR1022393.RAST.CDS.2781

31. CDP-diacylglycerol synthetase (n-C16:0), EC 2.7.7.41
   CTP + H+ + 1,2-dihexadecanoyl-sn-glycerol 3-phosphate → CDP-1,2-dihexadecanoylglycerol + Diphosphate  (cytosol)
   Genes: uncultured_Ruminococcus_sp_ERR1022393.RAST.CDS.5116 or uncultured_Ruminococcus_sp_ERR1022393.RAST.CDS.5898

32. Phosphatidylglycerol synthase (n-C16:0), EC 2.7.8.5
   CDP-1,2-dihexadecanoylglycerol + Glycerol 3-phosphate → CMP + H+ + Phosphatidylglycerophosphate (dihexadecanoyl, n-C16:0)  (cytosol)
   Genes: uncultured_Ruminococcus_sp_ERR1022393.RAST.CDS.3457 or uncultured_Ruminococcus_sp_ERR1022393.RAST.CDS.3130 or uncultured_Ruminococcus_sp_ERR1022393.RAST.CDS.1668

33. phosphatidylglycerol phosphate phosphatase (n-C16:0), EC 3.1.3.27
   H2O + Phosphatidylglycerophosphate (dihexadecanoyl, n-C16:0) → Phosphatidylglycerol (dihexadecanoyl, n-C16:0) + phosphate  (cytosol)
   Genes: uncultured_Ruminococcus_sp_ERR1022393.RAST.CDS.1681 or uncultured_Ruminococcus_sp_ERR1022393.RAST.CDS.1271

34. Phosphatidylserine syntase (n-C16:0), EC 2.7.8.8
   CDP-1,2-dihexadecanoylglycerol + L-serine → CMP + H+ + phosphatidylserine (dihexadecanoyl, n-C16:0)  (cytosol)
   Genes: uncultured_Ruminococcus_sp_ERR1022393.RAST.CDS.2840

35. Phosphatidylserine decarboxylase (n-C16:0), EC 4.1.1.65
   H+ + phosphatidylserine (dihexadecanoyl, n-C16:0) → CO2 + phosphatidylethanolamine (dihexadecanoyl, n-C16:0)  (cytosol)
   Genes: uncultured_Ruminococcus_sp_ERR1022393.RAST.CDS.2839

36. diacylglycerol kinase (n-C16:1), EC 2.7.1.107
   1,2-Diacyl-sn-glycerol (dihexadec-9-enoyl, n-C16:1) + ATP → ADP + H+ + 1,2-dihexadec-9-enoyl-sn-glycerol 3-phosphate  (cytosol)
   Genes: uncultured_Ruminococcus_sp_ERR1022393.RAST.CDS.5481 or uncultured_Ruminococcus_sp_ERR1022393.RAST.CDS.2781

37. CDP-diacylglycerol synthetase (n-C16:1), EC 2.7.7.41
   CTP + H+ + 1,2-dihexadec-9-enoyl-sn-glycerol 3-phosphate → CDP-1,2-dihexadec-9-enoylglycerol + Diphosphate  (cytosol)
   Genes: uncultured_Ruminococcus_sp_ERR1022393.RAST.CDS.5898 or uncultured_Ruminococcus_sp_ERR1022393.RAST.CDS.5116

38. Phosphatidylglycerol synthase (n-C16:1), EC 2.7.8.5
   CDP-1,2-dihexadec-9-enoylglycerol + Glycerol 3-phosphate → CMP + H+ + Phosphatidylglycerophosphate (dihexadec-9-enoyl, n-C16:1)  (cytosol)
   Genes: uncultured_Ruminococcus_sp_ERR1022393.RAST.CDS.1668 or uncultured_Ruminococcus_sp_ERR1022393.RAST.CDS.3130 or uncultured_Ruminococcus_sp_ERR1022393.RAST.CDS.3457

39. phosphatidylglycerol phosphate phosphatase (n-C16:1), EC 3.1.3.27
   H2O + Phosphatidylglycerophosphate (dihexadec-9-enoyl, n-C16:1) → Phosphatidylglycerol (dihexadec-9-enoyl, n-C16:1) + phosphate  (cytosol)
   Genes: uncultured_Ruminococcus_sp_ERR1022393.RAST.CDS.1681 or uncultured_Ruminococcus_sp_ERR1022393.RAST.CDS.1271

40. Phosphatidylserine syntase (n-C16:1), EC 2.7.8.8
   CDP-1,2-dihexadec-9-enoylglycerol + L-serine → CMP + H+ + phosphatidylserine (dihexadec-9-enoyl, n-C16:1)  (cytosol)
   Genes: uncultured_Ruminococcus_sp_ERR1022393.RAST.CDS.2840

41. Phosphatidylserine decarboxylase (n-C16:1), EC 4.1.1.65
   H+ + phosphatidylserine (dihexadec-9-enoyl, n-C16:1) → CO2 + phosphatidylethanolamine (dihexadec-9enoyl, n-C16:1)  (cytosol)
   Genes: uncultured_Ruminococcus_sp_ERR1022393.RAST.CDS.2839

42. diacylglycerol kinase (n-C18:0), EC 2.7.1.107
   1,2-Diacyl-sn-glycerol (dioctadecanoyl, n-C18:0) + ATP → ADP + H+ + 1,2-dioctadecanoyl-sn-glycerol 3-phosphate  (cytosol)
   Genes: uncultured_Ruminococcus_sp_ERR1022393.RAST.CDS.2781 or uncultured_Ruminococcus_sp_ERR1022393.RAST.CDS.5481

43. CDP-diacylglycerol synthetase (n-C18:0), EC 2.7.7.41
   CTP + H+ + 1,2-dioctadecanoyl-sn-glycerol 3-phosphate → CDP-1,2-dioctadecanoylglycerol + Diphosphate  (cytosol)
   Genes: uncultured_Ruminococcus_sp_ERR1022393.RAST.CDS.5898 or uncultured_Ruminococcus_sp_ERR1022393.RAST.CDS.5116

44. Phosphatidylglycerol synthase (n-C18:0), EC 2.7.8.5
   CDP-1,2-dioctadecanoylglycerol + Glycerol 3-phosphate → CMP + H+ + Phosphatidylglycerophosphate (dioctadecanoyl, n-C18:0)  (cytosol)
   Genes: uncultured_Ruminococcus_sp_ERR1022393.RAST.CDS.3457 or uncultured_Ruminococcus_sp_ERR1022393.RAST.CDS.3130 or uncultured_Ruminococcus_sp_ERR1022393.RAST.CDS.1668

45. phosphatidylglycerol phosphate phosphatase (n-C18:0), EC 3.1.3.27
   H2O + Phosphatidylglycerophosphate (dioctadecanoyl, n-C18:0) → Phosphatidylglycerol (dioctadecanoyl, n-C18:0) + phosphate  (cytosol)
   Genes: uncultured_Ruminococcus_sp_ERR1022393.RAST.CDS.1681 or uncultured_Ruminococcus_sp_ERR1022393.RAST.CDS.1271

46. stearoyl-cardiolipin synthase, EC 2.7.8.-
   2 Phosphatidylglycerol (dioctadecanoyl, n-C18:0) ⇌ cardiolipin (tetraoctadecanoyl, n-C18:0) + Glycerol  (cytosol)

47. Glycerol dehydrogenase, EC 1.1.1.6
   Glycerol + NAD+ → glycerone + H+ + NADH  (cytosol)
   Genes: uncultured_Ruminococcus_sp_ERR1022393.RAST.CDS.1138 or uncultured_Ruminococcus_sp_ERR1022393.RAST.CDS.2124

48. Glycerol Kinase, EC 2.7.1.30
   ATP + Glycerol → ADP + Glycerol 3-phosphate + H+  (cytosol)
   Genes: uncultured_Ruminococcus_sp_ERR1022393.RAST.CDS.955 or uncultured_Ruminococcus_sp_ERR1022393.RAST.CDS.4398

49. glycerol-3-phosphate acyltransferase (C12:0), EC 2.3.1.15
   Dodecanoyl-ACP (n-C12:0ACP) + Glycerol 3-phosphate → 1-acyl-sn-glycerol 3-phosphate(2-) + acyl carrier protein  (cytosol)
   Genes: uncultured_Ruminococcus_sp_ERR1022393.RAST.CDS.3821 or uncultured_Ruminococcus_sp_ERR1022393.RAST.CDS.592 or uncultured_Ruminococcus_sp_ERR1022393.RAST.CDS.5804

50. Lysophospholipase L1 (2-acylglycerophosphotidate, n-C12:0), EC 3.1.1.5
   1-acyl-sn-glycerol 3-phosphate(2-) + H2O → laurate + Glycerol 3-phosphate + H+  (cytosol)
   Genes: uncultured_Ruminococcus_sp_ERR1022393.RAST.CDS.3078 or uncultured_Ruminococcus_sp_ERR1022393.RAST.CDS.2276

51. glycerol-3-phosphate acyltransferase (C14:1), EC 2.3.1.15
   Glycerol 3-phosphate + cis-tetradec-7-enoyl-[acyl-carrier protein] (n-C14:1) → 1-tetradec-7-enoyl-sn-glycerol 3-phosphate + acyl carrier protein  (cytosol)
   Genes: uncultured_Ruminococcus_sp_ERR1022393.RAST.CDS.5804 or uncultured_Ruminococcus_sp_ERR1022393.RAST.CDS.592 or uncultured_Ruminococcus_sp_ERR1022393.RAST.CDS.3821

52. Lysophospholipase L1 (2-acylglycerophosphotidate, n-C14:1), EC 3.1.1.5
   1-tetradec-7-enoyl-sn-glycerol 3-phosphate + H2O → Glycerol 3-phosphate + H+ + tetradecenoate (n-C14:1)  (cytosol)
   Genes: uncultured_Ruminococcus_sp_ERR1022393.RAST.CDS.2276 or uncultured_Ruminococcus_sp_ERR1022393.RAST.CDS.3078

53. glycerol-3-phosphate acyltransferase (C16:0), EC 2.3.1.15
   Glycerol 3-phosphate + Palmitoyl-ACP (n-C16:0ACP) → 1-hexadecanoyl-sn-glycerol 3-phosphate + acyl carrier protein  (cytosol)
   Genes: uncultured_Ruminococcus_sp_ERR1022393.RAST.CDS.3821 or uncultured_Ruminococcus_sp_ERR1022393.RAST.CDS.592 or uncultured_Ruminococcus_sp_ERR1022393.RAST.CDS.5804

54. Lysophospholipase L1 (2-acylglycerophosphotidate, n-C16:0), EC 3.1.1.5
   1-hexadecanoyl-sn-glycerol 3-phosphate + H2O → Glycerol 3-phosphate + H+ + Hexadecanoate (n-C16:0)  (cytosol)
   Genes: uncultured_Ruminococcus_sp_ERR1022393.RAST.CDS.3078 or uncultured_Ruminococcus_sp_ERR1022393.RAST.CDS.2276

55. glycerol-3-phosphate cytidylyltransferase, EC 2.7.7.39
   CTP + Glycerol 3-phosphate + H+ → CDPglycerol + Diphosphate  (cytosol)

56. Glycerol-3-Phosphate Dehydrogenase (NAD), EC 1.1.1.94
   Glycerol 3-phosphate + NAD+ ⇌ Dihydroxyacetone phosphate + H+ + NADH  (cytosol)
   Genes: uncultured_Ruminococcus_sp_ERR1022393.RAST.CDS.5143 or uncultured_Ruminococcus_sp_ERR1022393.RAST.CDS.5903

57. glycerol-3-phosphate dehydrogenase (NADP), EC 1.1.1.94
   Glycerol 3-phosphate + NADP+ → Dihydroxyacetone phosphate + H+ + NADPH  (cytosol)
   Genes: uncultured_Ruminococcus_sp_ERR1022393.RAST.CDS.5903 or uncultured_Ruminococcus_sp_ERR1022393.RAST.CDS.5143

58. anteisopentadecanoyl-CDPdiacylglycerolsn-glycerol-3-phosphate 3-phosphatidyltransferase, EC 2.7.8.5
   CDP-1,2-dianteisopentadecanoylglycerol (12-methyl-tetradecanoyl, anteiso-C15) + Glycerol 3-phosphate → CMP + H+ + Phosphatidylglycerophosphate (12-methyl-tetradecanoyl, anteiso-C15)  (cytosol)
   Genes: uncultured_Ruminococcus_sp_ERR1022393.RAST.CDS.1668 or uncultured_Ruminococcus_sp_ERR1022393.RAST.CDS.3457 or uncultured_Ruminococcus_sp_ERR1022393.RAST.CDS.3130

59. anteisopentadecanoyl-Phosphatidylglycerophosphate phosphohydrolase, EC 3.1.3.27
   H2O + Phosphatidylglycerophosphate (12-methyl-tetradecanoyl, anteiso-C15) → Phosphatidylglycerol (12-methyl-tetradecanoyl, anteiso-C15) + phosphate  (cytosol)
   Genes: uncultured_Ruminococcus_sp_ERR1022393.RAST.CDS.1681 or uncultured_Ruminococcus_sp_ERR1022393.RAST.CDS.1271

60. anteisoheptadecanoyl-CDPdiacylglycerolsn-glycerol-3-phosphate 3-phosphatidyltransferase, EC 2.7.8.5
   CDP-1,2-dianteisoheptadecanoylglycerol (14-methyl-hexadecanoyl, anteiso-C17) + Glycerol 3-phosphate → CMP + H+ + Phosphatidylglycerophosphate (14-methyl-hexadecanoyl, anteiso-C17)  (cytosol)
   Genes: uncultured_Ruminococcus_sp_ERR1022393.RAST.CDS.1668 or uncultured_Ruminococcus_sp_ERR1022393.RAST.CDS.3457 or uncultured_Ruminococcus_sp_ERR1022393.RAST.CDS.3130

61. anteisoheptadecanoyl-Phosphatidylglycerophosphate phosphohydrolase, EC 3.1.3.27
   H2O + Phosphatidylglycerophosphate (14-methyl-hexadecanoyl, anteiso-C17) → Phosphatidylglycerol (14-methyl-hexadecanoyl, anteiso-C17) + phosphate  (cytosol)
   Genes: uncultured_Ruminococcus_sp_ERR1022393.RAST.CDS.1681 or uncultured_Ruminococcus_sp_ERR1022393.RAST.CDS.1271

62. isotetradecanoyl-CDPdiacylglycerolsn-glycerol-3-phosphate 3-phosphatidyltransferase, EC 2.7.8.5
   CDP-1,2-diisotetradecanoylglycerol (12-methyl-tridecanoyl, iso-C14) + Glycerol 3-phosphate → CMP + H+ + Phosphatidylglycerophosphate (12-methyltridecanoyl, iso-C14)  (cytosol)
   Genes: uncultured_Ruminococcus_sp_ERR1022393.RAST.CDS.3457 or uncultured_Ruminococcus_sp_ERR1022393.RAST.CDS.3130 or uncultured_Ruminococcus_sp_ERR1022393.RAST.CDS.1668

63. isotetradecanoyl-Phosphatidylglycerophosphate phosphohydrolase, EC 3.1.3.27
   H2O + Phosphatidylglycerophosphate (12-methyltridecanoyl, iso-C14) → Phosphatidylglycerol (12-methyltridecanoyl, iso-C14) + phosphate  (cytosol)
   Genes: uncultured_Ruminococcus_sp_ERR1022393.RAST.CDS.1271 or uncultured_Ruminococcus_sp_ERR1022393.RAST.CDS.1681

64. isopentadecanoyl-CDPdiacylglycerolsn-glycerol-3-phosphate 3-phosphatidyltransferase, EC 2.7.8.5
   CDP-1,2-diisopentadecanoylglycerol (13-methyl-tetradecanoyl, iso-C15) + Glycerol 3-phosphate → CMP + H+ + Phosphatidylglycerophosphate (13-methyltetradecanoyl, iso-C15)  (cytosol)
   Genes: uncultured_Ruminococcus_sp_ERR1022393.RAST.CDS.1668 or uncultured_Ruminococcus_sp_ERR1022393.RAST.CDS.3130 or uncultured_Ruminococcus_sp_ERR1022393.RAST.CDS.3457

65. isopentadecanoyl-Phosphatidylglycerophosphate phosphohydrolase, EC 3.1.3.27
   H2O + Phosphatidylglycerophosphate (13-methyltetradecanoyl, iso-C15) → Phosphatidylglycerol (13-methyltetradecanoyl, iso-C15) + phosphate  (cytosol)
   Genes: uncultured_Ruminococcus_sp_ERR1022393.RAST.CDS.1271 or uncultured_Ruminococcus_sp_ERR1022393.RAST.CDS.1681

66. isohexadecanoyl-CDPdiacylglycerolsn-glycerol-3-phosphate 3-phosphatidyltransferase, EC 2.7.8.5
   CDP-1,2-diisohexadecanoylglycerol (14-methyl-pentadecanoyl, iso-C16) + Glycerol 3-phosphate → CMP + H+ + Phosphatidylglycerophosphate (14-methylpentadecanoyl, iso-C16)  (cytosol)
   Genes: uncultured_Ruminococcus_sp_ERR1022393.RAST.CDS.1668 or uncultured_Ruminococcus_sp_ERR1022393.RAST.CDS.3457 or uncultured_Ruminococcus_sp_ERR1022393.RAST.CDS.3130

67. isohexadecanoyl-Phosphatidylglycerophosphate phosphohydrolase, EC 3.1.3.27
   H2O + Phosphatidylglycerophosphate (14-methylpentadecanoyl, iso-C16) → Phosphatidylglycerol (14-methylpentadecanoyl, iso-C16) + phosphate  (cytosol)
   Genes: uncultured_Ruminococcus_sp_ERR1022393.RAST.CDS.1681 or uncultured_Ruminococcus_sp_ERR1022393.RAST.CDS.1271

68. isoheptadecanoyl-CDPdiacylglycerolsn-glycerol-3-phosphate 3-phosphatidyltransferase, EC 2.7.8.5
   CDP-1,2-diisoheptadecanoylglycerol (15-methyl-hexadecanoyl, iso-C17) + Glycerol 3-phosphate → CMP + H+ + Phosphatidylglycerophosphate (15-methyl-hexadecanoyl, iso-C17)  (cytosol)
   Genes: uncultured_Ruminococcus_sp_ERR1022393.RAST.CDS.1668 or uncultured_Ruminococcus_sp_ERR1022393.RAST.CDS.3457 or uncultured_Ruminococcus_sp_ERR1022393.RAST.CDS.3130

69. isoheptadecanoyl-Phosphatidylglycerophosphate phosphohydrolase, EC 3.1.3.27
   H2O + Phosphatidylglycerophosphate (15-methyl-hexadecanoyl, iso-C17) → Phosphatidylglycerol (15-methyl-hexadecanoyl, iso-C17) + phosphate  (cytosol)
   Genes: uncultured_Ruminococcus_sp_ERR1022393.RAST.CDS.1271 or uncultured_Ruminococcus_sp_ERR1022393.RAST.CDS.1681

Subsystem: Glycerophospholipid metabolism